Pathway: RNA degradation - Bifidobacterium animalis subsp. lactis AD011
KEGG pathway bla03018
Organism: Bifidobacterium animalis subsp. lactis AD011 (Prokaryotes > Bacteria > Actinomycetota > Bifidobacterium)
The steps and any description are KEGG's general ones. This genome's genes are matched to them by orthology.
Class: Genetic Information Processing > Folding, sorting and degradation

The correct processing, quality control and turnover of cellular RNA molecules are critical to many aspects in the expression of genetic information. In eukaryotes, two major pathways of mRNA decay exist and both pathways are initiated by poly(A) shortening of the mRNA. In the 5' to 3' pathway, this is followed by decapping which then permits the 5' to 3' exonucleolytic degradation of transcripts. In the 3' to 5' pathway, the exosome, a large multisubunit complex, plays a key role. The exosome exists in archaeal cells, too. In bacteria, endoribonuclease E, a key enzyme involved in RNA decay and processing, organizes a protein complex called degradosome. RNase E or R interacts with the phosphate-dependent exoribonuclease polynucleotide phosphorylase, DEAD-box helicases, and additional factors in the RNA-degrading complex.

Genes:
* rne (BLA_0287): ribonuclease G [K08300; EC 3.1.26.12]
* eno (BLA_1030): phosphopyruvate hydratase [K01689; EC 4.2.1.11]
* gpsI (BLA_0307): guanosine pentaphosphate synthetase I/polyribonucleotide nucleotidyltransferase [K00962; EC 2.7.7.8]
* recQ (BLA_1097): ATP-dependent DNA helicase RecQ [K03654; EC 5.6.2.4]
* rho (BLA_0664): transcription termination factor Rho [K03628]
* BLA_0533: beta-lactamase-like protein [K12574; EC 3.1.-.-]
* dnaK (BLA_0899): chaperone protein DnaK [K04043]
* groL (BLA_1183): chaperonin GroL [K04077; EC 5.6.1.7]
* ppk (BLA_0192): polyphosphate kinase [K00937; EC 2.7.4.1]
* BLA_1541: tRNA adenylyltransferase [K00974; EC 2.7.7.72, 3.1.3.-, 3.1.4.-]
